One subsystem of Path2Models BMID000000140291, a genome-scale metabolic model of Bacillus cereus (strain ATCC 14579 / DSM 31): 48 reactions and 109 genes.
The model assigns no subsystems; reactions are grouped by the KEGG pathway of their KEGG reaction, so a group may be only a fragment of its pathway. Arrows are two-way because the pipeline did not curate directions.

1. D-fructose-1,6-bisphosphate D-glyceraldehyde-3-phosphate-lyase (glycerone-phosphate-forming), EC 4.1.2.13
   D-fructofuranose 1,6-bisphosphate(4-) <=> D-glyceraldehyde 3-phosphate + glycerone phosphate  (intracellular)
   Genes: BC5335 or MetaCyc_GJEU_2966_MONOMER or MetaCyc_GJEU_5327_MONOMER

2. D-glyceraldehyde-3-phosphate:NAD+ oxidoreductase (phosphorylating), EC 1.2.1.12, 1.2.1.13, 1.2.1.59
   H(+) + NADH(2-) + 3-phosphonato-D-glyceroyl phosphate(4-) <=> D-glyceraldehyde 3-phosphate + NAD(+) + phosphate  (intracellular)
   Genes: BC4583 or BC5140 or MetaCyc_GJEU_4579_MONOMER or MetaCyc_GJEU_5132_MONOMER

3. D-glyceraldehyde 3-phosphate:NADP+ oxidoreductase, EC 1.2.1.9
   H2O + NADP(+) + D-glyceraldehyde 3-phosphate <=> 2 H(+) + 3-phospho-D-glycerate + NADPH  (intracellular)
   Genes: BC0868 or MetaCyc_GJEU_868_MONOMER

4. 2-Phospho-D-glycerate 2,3-phosphomutase, EC 5.4.2.1, 5.4.2.4
   3-phospho-D-glycerate <=> 2-phospho-D-glycerate  (intracellular)
   Genes: BC1691 or BC2029 or BC2059 or BC2435 or BC3478 or BC3745 or BC4971 or BC5136 or MetaCyc_GJEU_439_MONOMER or MetaCyc_GJEU_4344_MONOMER or MetaCyc_GJEU_1691_MONOMER or MetaCyc_GJEU_2029_MONOMER or MetaCyc_GJEU_2059_MONOMER or MetaCyc_GJEU_2435_MONOMER or MetaCyc_GJEU_3182_MONOMER or MetaCyc_GJEU_3474_MONOMER or MetaCyc_GJEU_3741_MONOMER or MetaCyc_GJEU_3930_MONOMER or MetaCyc_GJEU_4965_MONOMER or MetaCyc_GJEU_5129_MONOMER

5. 2-phospho-D-glycerate hydro-lyase (phosphoenolpyruvate-forming), EC 4.2.1.11
   H2O + phosphoenolpyruvate <=> 2-phospho-D-glycerate  (intracellular)
   Genes: BC5135 or MetaCyc_GJEU_5128_MONOMER

6. D-glyceraldehyde-3-phosphate:ferredoxin oxidoreductase, EC 1.2.7.5, 1.2.7.6
   2 H(+) + 3-phospho-D-glycerate + 2 reduced ferredoxin <=> 2 oxidized ferredoxin + H2O + D-glyceraldehyde 3-phosphate  (intracellular)
   Genes: BC0868

7. D-glyceraldehyde-3-phosphate:NADP+ oxidoreductase (phosphorylating), EC 1.2.1.13, 1.2.1.59
   H(+) + 3-phosphonato-D-glyceroyl phosphate(4-) + NADPH <=> NADP(+) + D-glyceraldehyde 3-phosphate + phosphate  (intracellular)
   Genes: BC4583 or BC5140 or MetaCyc_GJEU_5132_MONOMER

8. D-glyceraldehyde-3-phosphate aldose-ketose-isomerase, EC 5.3.1.1
   glycerone phosphate <=> D-glyceraldehyde 3-phosphate  (intracellular)

9. Acetaldehyde:NADP+ oxidoreductase, EC 1.2.1.3, 1.2.1.4, 1.2.1.5
   H2O + NADP(+) + acetaldehyde <=> 2 H(+) + acetate + NADPH  (intracellular)
   Genes: BC1285 or BC2832 or BC3555

10. Acetaldehyde:NAD+ oxidoreductase, EC 1.17.1.4, 1.2.1.18, 1.2.1.19, 1.2.1.21, 1.2.1.22, 1.2.1.24, 1.2.1.28, 1.2.1.3, 1.2.1.31, 1.2.1.32, 1.2.1.36, 1.2.1.39, 1.2.1.41, 1.2.1.46, 1.2.1.47, 1.2.1.48, 1.2.1.5, 1.2.1.69, 1.2.1.8, 1.5.1.12
   H2O + acetaldehyde + NAD(+) <=> 2 H(+) + NADH(2-) + acetate  (intracellular)
   Genes: BC1285 or BC2832 or BC3555

11. Acetate:CoA ligase (AMP-forming), EC 6.2.1.1
   diphosphate(3-) + AMP + acetyl-CoA(4-) <=> CoA + acetate + ATP  (intracellular)
   Genes: BC2489 or BC4645 or BC4659 or MetaCyc_GJEU_2489_MONOMER or MetaCyc_GJEU_4641_MONOMER or MetaCyc_GJEU_4655_MONOMER

12. Acetate:CoA ligase (ADP-forming), EC 6.2.1.13
   CoA + acetate + ATP <=> acetyl-CoA(4-) + ADP + phosphate  (intracellular)
   Genes: BC2489 or BC4645 or BC4659

13. acetyl-CoA:enzyme N6-(dihydrolipoyl)lysine S-acetyltransferase, EC 2.3.1.12
   dihydrolipoylprotein + acetyl-CoA(4-) <=> CoA + [Dihydrolipoyllysine-residue acetyltransferase] S-acetyldihydrolipoyllysine  (intracellular)
   Genes: BC2777 or BC3971 or BC2776 or BC2778 or BC2779 or BC3970 or BC3972 or BC3973 or BC4160

14. R03270, EC 1.2.4.1
   H(+) + [Dihydrolipoyllysine-residue acetyltransferase] S-acetyldihydrolipoyllysine + Thiamine diphosphate <=> 2-Hydroxyethyl-ThPP + Enzyme N6-(lipoyl)lysine  (intracellular)
   Genes: BC2778 or BC2779 or BC3972 or BC3973 or BC2776 or BC2777 or BC3970 or BC3971 or BC4160

15. pyruvate:thiamin diphosphate acetaldehydetransferase (decarboxylating), EC 1.2.4.1, 2.2.1.6, 4.1.1.1
   H(+) + H(+) + pyruvate + Thiamine diphosphate <=> CO(2) + 2-Hydroxyethyl-ThPP  (intracellular)
   Genes: BC2778 or BC2779 or BC3972 or BC3973 or BC0883 or BC1398 or BC1777 or BC2776 or BC2777 or BC3970 or BC3971 or BC4160 or MetaCyc_GJEU_3968_MONOMER or MetaCyc_GJEU_3969_MONOMER

16. ATP:oxaloacetate carboxy-lyase (transphosphorylating;phosphoenolpyruvate-forming), EC 4.1.1.49
   CO(2) + ADP + phosphoenolpyruvate <=> ATP + oxaloacetate  (intracellular)
   Genes: BC4762 or MetaCyc_GJEU_4757_MONOMER

17. GTP:oxaloacetate carboxy-lyase (adding GTP;phosphoenolpyruvate-forming), EC 4.1.1.32
   H(+) + oxaloacetate + GTP <=> CO(2) + GDP(2-) + phosphoenolpyruvate  (intracellular)
   Genes: BC4762

18. pyruvate:ferredoxin 2-oxidoreductase (CoA-acetylating), EC 1.2.7.-, 1.2.7.1
   H(+) + CO(2) + reduced ferredoxin + acetyl-CoA(4-) <=> CoA + oxidized ferredoxin + pyruvate  (intracellular)
   Genes: BC0491 or BC2776 or BC2777 or BC2778 or BC2779 or BC3970 or BC3971 or BC3972 or BC3973 or BC4160 or MetaCyc_GJEU_3769_MONOMER or MetaCyc_GJEU_3770_MONOMER

19. (S)-Lactate:NAD+ oxidoreductase, EC 1.1.1.27
   H(+) + NADH(2-) + pyruvate <=> (S)-lactate + NAD(+)  (intracellular)
   Genes: BC1924 or BC4870 or BC4996 or MetaCyc_GJEU_1924_MONOMER or MetaCyc_GJEU_4863_MONOMER or MetaCyc_GJEU_4990_MONOMER

20. ethanol:NAD+ oxidoreductase, EC 1.1.1.1, 1.1.1.6, 1.1.1.71, 1.1.1.78
   H(+) + NADH(2-) + acetaldehyde <=> ethanol + NAD(+)  (intracellular)
   Genes: BC0802 or BC2220 or BC2529 or BC3092 or BC4365 or MetaCyc_GJEU_804_MONOMER or MetaCyc_GJEU_2220_MONOMER or MetaCyc_GJEU_2660_MONOMER or MetaCyc_GJEU_4361_MONOMER

21. Ethanol:NADP+ oxidoreductase, EC 1.1.1.1, 1.1.1.184, 1.1.1.191, 1.1.1.2, 1.1.1.21, 1.1.1.215, 1.1.1.263, 1.1.1.265, 1.1.1.283, 1.1.1.71, 1.1.1.72, 1.1.1.79, 1.1.1.91
   H(+) + NADPH + acetaldehyde <=> ethanol + NADP(+)  (intracellular)
   Genes: BC0802 or BC2220 or BC2529 or BC3092 or BC4365

22. ethanol:cytochrome c oxidoreductase, EC 1.1.2.8
   2 H(+) + 2 ferrocytochrome c + acetaldehyde <=> 2 ferricytochrome c + ethanol  (intracellular)
   Genes: BC0802 or BC2220 or BC2529 or BC3092 or BC4365

23. ethanol:cytochrome c oxidoreductase, EC 1.1.2.7
   2 H(+) + 2 a reduced cytochrome cL + acetaldehyde <=> ethanol + 2 Cytochrome cL  (intracellular)
   Genes: BC0802 or BC2220 or BC2529 or BC3092 or BC4365

24. enzyme N6-(dihydrolipoyl)lysine:NAD+ oxidoreductase, EC 1.8.1.4
   H(+) + NADH(2-) + Enzyme N6-(lipoyl)lysine <=> dihydrolipoylprotein + NAD(+)  (intracellular)
   Genes: BC2776 or BC3970 or BC4160 or BC1251 or BC1252 or BC3773 or BC3774 or BC4157 or BC4158 or BC4159 or BC2777 or BC2778 or BC2779 or BC3971 or BC3972 or BC3973

25. ATP:pyruvate 2-O-phosphotransferase, EC 2.7.1.40
   pyruvate + ATP <=> H(+) + ADP + phosphoenolpyruvate  (intracellular)
   Genes: BC3323 or BC4599 or BC1515 or BC3087 or MetaCyc_GJEU_3321_MONOMER or MetaCyc_GJEU_4595_MONOMER

26. ITP:oxaloacetate carboxy-lyase (adding ITP; phosphoenolpyruvate-forming), EC 4.1.1.32, 4.1.1.49
   H(+) + CO(2) + phosphoenolpyruvate + IDP <=> ITP(3-) + oxaloacetate  (intracellular)
   Genes: BC4762

27. ATP:3-phospho-D-glycerate 1-phosphotransferase, EC 2.7.2.3
   3-phosphonato-D-glyceroyl phosphate(4-) + ADP <=> 3-phospho-D-glycerate + ATP  (intracellular)

28. ATP:D-fructose-6-phosphate 1-phosphotransferase, EC 2.7.1.11
   H(+) + D-fructofuranose 1,6-bisphosphate(4-) + ADP <=> ATP + beta-D-fructofuranose 6-phosphate(2-)  (intracellular)
   Genes: BC4600 or BC4962 or BC5333 or MetaCyc_GJEU_4596_MONOMER

29. D-Fructose-1,6-bisphosphate 1-phosphohydrolase, EC 3.1.3.11
   H2O + D-fructofuranose 1,6-bisphosphate(4-) <=> beta-D-fructofuranose 6-phosphate(2-) + phosphate  (intracellular)
   Genes: BC4962 or BC5333 or BC4600 or MetaCyc_GJEU_4956_MONOMER or MetaCyc_GJEU_5325_MONOMER

30. alpha-D-Glucose 6-phosphate ketol-isomerase, EC 5.3.1.9
   beta-D-fructofuranose 6-phosphate(2-) <=> alpha-D-glucose 6-phosphate(2-)  (intracellular)
   Genes: BC4898 or MetaCyc_GJEU_4892_MONOMER

31. Protein-N(pai)-phosphohistidine:sugar N(pai)-phosphotransferase, EC 2.7.1.69
   2 H(+) + alpha-D-glucose 6-phosphate(2-) + Protein histidine <=> D-glucopyranose + Protein N(pi)-phospho-L-histidine  (intracellular)
   Genes: BC0414 or BC5320

32. Protein-N(pai)-phosphohistidine:sugar N(pai)-phosphotransferase, EC 2.7.1.69
   2 H(+) + arbutin 6-phosphate + Protein histidine <=> hydroquinone O-beta-D-glucopyranoside + Protein N(pi)-phospho-L-histidine  (intracellular)
   Genes: BC5320

33. Protein-N(pai)-phosphohistidine:sugar N(pai)-phosphotransferase, EC 2.7.1.69
   2 H(+) + salicin-6-phosphate + Protein histidine <=> salicin + Protein N(pi)-phospho-L-histidine  (intracellular)
   Genes: BC5320

34. alpha-D-Glucose 1-phosphate 1,6-phosphomutase, EC 5.4.2.10, 5.4.2.2, 5.4.2.5, 5.4.2.6, 5.4.2.8
   alpha-D-glucose 6-phosphate(2-) <=> alpha-D-glucose 1-phosphate(2-)  (intracellular)
   Genes: BC4919 or MetaCyc_GJEU_4260_MONOMER or MetaCyc_GJEU_4913_MONOMER

35. alpha-D-Glucose 6-phosphate ketol-isomerase, EC 5.1.3.15, 5.3.1.9
   alpha-D-glucose 6-phosphate(2-) <=> beta-D-glucose 6-phosphate(2-)  (intracellular)
   Genes: BC4898

36. D-glucose-6-phosphate aldose-ketose-isomerase, EC 5.3.1.9
   beta-D-fructofuranose 6-phosphate(2-) <=> beta-D-glucose 6-phosphate(2-)  (intracellular)
   Genes: BC4898 or MetaCyc_GJEU_4892_MONOMER

37. ATP:beta-D-glucose 6-phosphotransferase, EC 2.7.1.1, 2.7.1.2
   H(+) + beta-D-glucose 6-phosphate(2-) + ADP <=> beta-D-glucose + ATP  (intracellular)
   Genes: BC0441 or BC4260 or MetaCyc_GJEU_443_MONOMER or MetaCyc_GJEU_4256_MONOMER

38. Polyphosphate:D-glucose 6-phosphotransferase, EC 2.7.1.63
   beta-D-glucose + an oligophosphate <=> an oligophosphate + beta-D-glucose 6-phosphate(2-)  (intracellular)
   Genes: BC0441 or BC4260

39. Polyphosphate:D-glucose 6-phosphotransferase, EC 2.7.1.63
   an oligophosphate + alpha-D-glucose <=> an oligophosphate + alpha-D-glucose 6-phosphate(2-)  (intracellular)
   Genes: BC0441 or BC4260

40. ATP:alpha-D-glucose 6-phosphotransferase, EC 2.7.1.1, 2.7.1.2
   H(+) + alpha-D-glucose 6-phosphate(2-) + ADP <=> ATP + alpha-D-glucose  (intracellular)
   Genes: BC0441 or BC4260

41. alpha-D-Glucose 6-phosphate phosphohydrolase, EC 3.1.3.9
   H2O + alpha-D-glucose 6-phosphate(2-) <=> phosphate + alpha-D-glucose  (intracellular)
   Genes: BC0441 or BC4260

42. ADP:D-glucose 6-phosphotransferase, EC 2.7.1.147
   H(+) + AMP + alpha-D-glucose 6-phosphate(2-) <=> ADP + alpha-D-glucose  (intracellular)
   Genes: BC0441 or BC4260

43. D-glucose 1-epimerase, EC 5.1.3.3
   beta-D-glucose <=> alpha-D-glucose  (intracellular)

44. Arbutin 6-phosphate glucohydrolase, EC 3.2.1.86
   H2O + arbutin 6-phosphate <=> hydroquinone + beta-D-glucose 6-phosphate(2-)  (intracellular)
   Genes: BC3760 or BC5209 or MetaCyc_GJEU_3755_MONOMER or MetaCyc_GJEU_3756_MONOMER or MetaCyc_GJEU_5201_MONOMER

45. Salicin 6-phosphate glucohydrolase, EC 3.2.1.86
   H2O + salicin-6-phosphate <=> salicyl alcohol + beta-D-glucose 6-phosphate(2-)  (intracellular)
   Genes: BC3760 or BC5209 or MetaCyc_GJEU_3755_MONOMER or MetaCyc_GJEU_3756_MONOMER or MetaCyc_GJEU_5201_MONOMER

46. ADP:D-glucose 6-phosphotransferase, EC 2.7.1.147
   H(+) + AMP + beta-D-glucose 6-phosphate(2-) <=> beta-D-glucose + ADP  (intracellular)
   Genes: BC0441 or BC4260

47. ADP:D-fructose-6-phosphate 1-phosphotransferase, EC 2.7.1.146
   H(+) + AMP + D-fructofuranose 1,6-bisphosphate(4-) <=> ADP + beta-D-fructofuranose 6-phosphate(2-)  (intracellular)
   Genes: BC4600 or BC4962 or BC5333

48. 3-phospho-D-glycerate 1,2-phosphomutase, EC 5.4.2.1, 5.4.2.4
   H(+) + 2,3-bisphosphonato-D-glycerate(5-) <=> 3-phosphonato-D-glyceroyl phosphate(4-)  (intracellular)
   Genes: MetaCyc_GJEU_439_MONOMER

Subsystem: Glycolysis / Gluconeogenesis